One subsystem of AGORA2 Enterococcus faecalis V583, a genome-scale metabolic model of Enterococcus faecalis V583, version 2.01: 6 reactions and 7 genes.

- O2 + R788 (Fostamatinib) → CO2 + H+ + phosphate + R406 in the cytosol. Alkaline Phosphatase (Fostamatinib), encoded by 226185.9.2772.peg.
- Chloramphenicol + H+ + NADPH ⇌ H2O + NADP+ + Nitrosochloramphenicol in the cytosol. Chloramphenicol Microbiota nitroreduction, encoded by 226185.9.374.peg.
- Clonazepam + 3 H+ + 3 NADPH ⇌ 7-Aminoclonazepam + 2 H2O + 3 NADP+ in the cytosol. Clonazepam Microbiota nitroreduction, encoded by 226185.9.374.peg.
- Gemcitabine + H2O + H+ → 2,2-Difluorodeoxyuridine + Ammonium in the cytosol. Cytidine Deaminase (Gemcitabine), encoded by 226185.9.162.peg.
- 5-Fluorocytosine + H2O + H+ → 5-Fluorouracil + Ammonium in the cytosol. Cytosine Deaminase (5-Fluorocytosine), encoded by 226185.9.350.peg or 226185.9.362.peg or 226185.9.992.peg or 226185.9.993.peg.
- 3 H+ + 3 NADPH + Nitrazepam, Benzalin, Neozepam ⇌ 7-Amino Nitrozepam + 2 H2O + 3 NADP+ in the cytosol. Nitrazepam Microbiota nitroreduction, encoded by 226185.9.374.peg.

Genes: 226185.9.2772.peg, 226185.9.374.peg, 226185.9.162.peg, 226185.9.350.peg, 226185.9.362.peg, 226185.9.992.peg, 226185.9.993.peg

Subsystem: Drug metabolism